1354.501 (emmamglass/ProbioticsAndWomensHealth): Lysine biosynthesis
Organism: Enterococcus hirae
11 reactions and 20 genes.
The model file names no subsystems; reactions are grouped by the subsystem or pathway that their identifiers have in BiGG, VMH, KEGG or MetaCyc, so a group may be only a fragment of its pathway.
Identifiers like ehr:EHR_13595 are KEGG genes, often of other species, which seem to stand in for this genome's matching genes.

1. N-Succinyl-LL-2,6-diaminoheptanedioate amidohydrolase, EC 3.5.1.18
   N-Succinyl-L-2,6-diaminopimelate + H2O ⇌ LL-2,6-Diaminopimelate + Succinate  (cytosol)
   Genes: ehr:EHR_13595 or ehr:EHR_08425 or lacy:A4V08_35160 or stc:str1127 or ehr:EHR_08345

2. DAPE, EC 5.1.1.7
   LL-2,6-Diaminopimelate ⇌ meso-2,6-Diaminopimelate  (cytosol)
   Genes: ehr:EHR_03110

3. DAP-decarboxylase, EC 4.1.1.20
   H+ + meso-2,6-Diaminopimelate → CO2 + L-Lysine  (cytosol)
   Genes: caer:CSV91_01285 or ehr:EHR_03115 or odi:ODI_R2449

4. Udp-N-Acetylmuramoyl-L-Alanyl-D-Glutamate:(L)-Meso-2,6-Diaminoheptanedioate Gamma-Ligase (Adp-Forming), EC 6.3.2.13
   ATP + meso-2,6-Diaminopimelate + UDP-N-acetylmuramoyl-L-alanyl-D-glutamate → UDP-N-acetylmuramoyl-L-alanyl-D-gamma-glutamyl-meso-2-6-diaminopimelate + ADP + Phosphate + H+  (cytosol)

5. UDP-N-acetylmuramoyl-L-alanyl-D-glutamyl-meso-2,6-diaminopimeloyl-D-alanyl-D-alanine synthetase, EC 6.3.2.10, 6.3.2.15
   Ala-Ala + UDP-N-acetylmuramoyl-L-alanyl-D-gamma-glutamyl-meso-2-6-diaminopimelate + ATP ⇌ UDP-N-acetylmuramoyl-L-alanyl-D-glutamyl-6-carboxy-L-lysyl-D-alanyl- D-alanine + ADP + Phosphate + H+  (cytosol)
   Genes: hmo:HM1_1592 or slac:SKTS_14590 or ehr:EHR_03910 or ehr:EHR_14370 or halk:CUU95_12670

6. N6-Acetyl-LL-2,6-diaminoheptanedioate amidohydrolase, EC 3.5.1.47
   N-acetyl-LL-2,6-diaminopimelate + H2O ⇌ LL-2,6-Diaminopimelate + Acetate  (cytosol)
   Genes: caci:CLOAM0632

7. Acetyl-CoA:L-2,3,4,5-tetrahydrodipicolinate N2-acetyltransferase, EC 2.3.1.89
   tetrahydrodipicolinate + H2O + Acetyl-CoA ⇌ L-2-Acetamido-6-oxopimelate + CoA  (cytosol)
   Genes: ehr:EHR_03090

8. Acetyl-L,L-diaminopimelate aminotransferase, EC 2.6.1.-
   N-acetyl-LL-2,6-diaminopimelate + 2-Oxoglutarate ⇌ L-Glutamate + L-2-Acetamido-6-oxopimelate  (cytosol)
   Genes: ehr:EHR_03070

9. 2-Aminoadipic Aminotransferase, EC 2.6.1.39
   L-2-Aminoadipate + 2-Oxoglutarate ⇌ 2-Oxoadipate + L-Glutamate  (cytosol)
   Genes: cck:Ccar_08480 or eac:EAL2_c09840

10. (S)-2,3,4,5-tetrahydropyridine-2,6-dicarboxylate:NAD(P)+ oxidoreductase, EC 1.3.1.26
   NAD + tetrahydrodipicolinate ⇌ Dihydrodipicolinate + NADH + H+  (cytosol)
   Genes: edu:LIU_13020

11. (S)-2,3,4,5-tetrahydropyridine-2,6-dicarboxylate:NAD(P)+ oxidoreductase, EC 1.3.1.26
   NADP + tetrahydrodipicolinate ⇌ NADPH + H+ + Dihydrodipicolinate  (cytosol)
   Genes: edu:LIU_13020